D-Glutamine and D-glutamate metabolism in [Anaerotruncus] sp. CAG:390 (metagenomic species pangenome msp_0344)
Subsystem of Gut microbiome atlas model msp_0344, a genome-scale metabolic model of [Anaerotruncus] sp. CAG:390 (metagenomic species pangenome msp_0344). It holds 3 reactions.
The model file names no subsystems; reactions are grouped by the subsystem or pathway that their identifiers have in BiGG, VMH, KEGG or MetaCyc, so a group may be only a fragment of its pathway.

1. L-Glutamate racemase (rxn00193), EC 5.1.1.3
   L-Glutamate <-> D-Glutamate  (cytosol)

2. UDP-N-acetylmuramoyl-L-alanine:D-glutamate ligase(ADP-forming) (rxn02008), EC 6.3.2.9
   ATP + D-Glutamate + UDP-N-acetylmuramoyl-L-alanine -> ADP + Phosphate + H+ + UDP-N-acetylmuramoyl-L-alanyl-D-glutamate  (cytosol)

3. UDP-N-acetylmuramate:L-alanine ligase (ADP-forming) (rxn02286), EC 6.3.2.8
   ATP + L-Alanine + UDP-MurNAc -> ADP + Phosphate + H+ + UDP-N-acetylmuramoyl-L-alanine  (cytosol)